Results_151015_negative_control_0.25_iMM904_NADcorrected_1127_FTHFLm_YPD_g_m_n_c (tlawrence3/Tasmanian-Devil): Valine, leucine, and isoleucine metabolism
Organism: Saccharomyces cerevisiae S288C
17 reactions and 12 genes.
The model file names no subsystems; reactions are grouped by the subsystem or pathway that their identifiers have in BiGG, VMH, KEGG or MetaCyc, so a group may be only a fragment of its pathway.

1. 2 aceto 2 hydroxybutanoate synthase  mitochondrial (R_ACHBSm), EC 2.2.1.6
   2_Oxobutanoate + Pyruvate -> S 2 Aceto 2 hydroxybutanoate + CO2  (mitochondrion)
   Genes: ILV6 [YCL009C] and ILV2 [YMR108W]

2. Ketol acid reductoisomerase  2 Aceto 2 hydroxybutanoate   mitochondrial (R_KARA2im), EC 1.1.1.86
   S 2 Aceto 2 hydroxybutanoate -> R 2 3 Dihydroxy 3 methylpentanoate  (mitochondrion)
   Genes: ILV5 [YLR355C]

3. Dihydroxy acid dehydratase  2 3 dihydroxy 3 methylpentanoate   mitochondrial (R_DHAD2m), EC 4.2.1.9
   R 2 3 Dihydroxy 3 methylpentanoate -> S 3 Methyl 2 oxopentanoate  (mitochondrion)
   Genes: ILV3 [YJR016C]

4. Isoleucine transaminase  mitochondrial (R_ILETAm), EC 2.6.1.42
   2_Oxoglutarate + L_Isoleucine <-> S 3 Methyl 2 oxopentanoate + L_Glutamate  (mitochondrion)
   Genes: BAT1 [YHR208W]

5. Acetolactate synthase  mitochondrial (R_ACLSm), EC 2.2.1.6
   2 Pyruvate -> S 2 Acetolactate + CO2  (mitochondrion)
   Genes: ILV6 [YCL009C] and ILV2 [YMR108W]

6. Acetohydroxy acid isomeroreductase  mitochondrial (R_KARA1im), EC 1.1.1.383, 1.1.1.86
   S 2 Acetolactate -> R 2 3 Dihydroxy 3 methylbutanoate  (mitochondrion)
   Genes: ILV5 [YLR355C]

7. Dihydroxy acid dehydratase  2 3 dihydroxy 3 methylbutanoate   mitochondrial (R_DHAD1m), EC 4.2.1.9
   R 2 3 Dihydroxy 3 methylbutanoate -> 3 Methyl 2 oxobutanoate  (mitochondrion)
   Genes: ILV3 [YJR016C]

8. 2 isopropylmalate synthase  mitochondrial (R_IPPSm), EC 2.3.3.13
   3 Methyl 2 oxobutanoate + Acetyl_CoA -> 3 Carboxy 3 hydroxy 4 methylpentanoate + Coenzyme_A  (mitochondrion)
   Genes: LEU4 [YNL104C]

9. 3-isopropylmalate dehydrogenase (R_IPMD), EC 1.1.1.85
   3 Carboxy 2 hydroxy 4 methylpentanoate -> 3 Carboxy 4 methyl 2 oxopentanoate  (cytosol)
   Genes: LEU2 [YCL018W]

10. 2-Oxo-4-methyl-3-carboxypentanoate decarboxylation (R_OMCDC), EC 1.1.1.85
   3 Carboxy 4 methyl 2 oxopentanoate -> 4 Methyl 2 oxopentanoate + CO2  (cytosol)
   Genes: BAT2 [YJR148W]

11. Leucine transaminase (R_LEUTA), EC 2.6.1.42, 2.6.1.6, 2.6.1.67
   2_Oxoglutarate + L_Leucine <-> 4 Methyl 2 oxopentanoate + L_Glutamate  (cytosol)
   Genes: BAT2 [YJR148W]

12. Valine transaminase (R_VALTA), EC 2.6.1.42, 2.6.1.6
   2_Oxoglutarate + L_Valine <-> 3 Methyl 2 oxobutanoate + L_Glutamate  (cytosol)
   Genes: BAT2 [YJR148W]

13. 2-isopropylmalate synthase (R_IPPS), EC 2.3.3.13
   3 Methyl 2 oxobutanoate + Acetyl_CoA -> 3 Carboxy 3 hydroxy 4 methylpentanoate + Coenzyme_A  (cytosol)
   Genes: LEU9 [YOR108W] or LEU4 [YNL104C]

14. 2-isopropylmalate hydratase (R_IPPMIb), EC 4.2.1.33
   2_Isopropylmaleate <-> 3 Carboxy 3 hydroxy 4 methylpentanoate  (cytosol)
   Genes: LEU1 [YGL009C]

15. 3-isopropylmalate dehydratase (R_IPPMIa), EC 4.2.1.33
   3 Carboxy 2 hydroxy 4 methylpentanoate <-> 2_Isopropylmaleate  (cytosol)
   Genes: LEU1 [YGL009C]

16. L-threonine deaminase (R_THRD_L), EC 4.3.1.19
   L_Threonine -> 2_Oxobutanoate  (cytosol)
   Genes: CHA1 [YCL064C] or SRY1 [YKL218C]

17. Valine transaminase  mitochondiral (R_VALTAim), EC 2.6.1.42, 2.6.1.6
   2_Oxoglutarate + L_Valine -> 3 Methyl 2 oxobutanoate + L_Glutamate  (mitochondrion)
   Genes: BAT1 [YHR208W]